AGORA2 Streptococcus pneumoniae INV104: Arginine and proline metabolism
Organism: Streptococcus pneumoniae INV104
15 reactions and 10 genes.

reaction | equation | compartment | EC | gene rule | PMID
5DOAN: 5-deoxyadenosine nuclosidase | 5-Deoxyadenosine + H2O => 5-deoxyribose + Adenine | cytosol | - | - | -
ADMDC: Adenosylmethionine Decarboxylase | S-Adenosyl-L-methionine + H+ => S-Adenosylmethioninamine + CO2 | cytosol | 4.1.1.50 | - | -
ARGDA: Arginine deiminase | L-arginine + H2O => L-citrulline + Ammonium | cytosol | 3.5.3.6 | INV104_RS10870 | -
ARGDC: arginine decarboxylase | L-arginine + H+ => agmatinium(2+) + CO2 | cytosol | 4.1.1.19 | INV104_RS04595 | -
AGMD: Agmantine deiminase | agmatinium(2+) + H2O => N-Carbamoylputrescine + Ammonium | cytosol | 3.5.3.12 | INV104_RS04625 | -
NCPTRCA: N-Carbamoylputrescine amidase | H2O + 2 H+ + N-Carbamoylputrescine => CO2 + Ammonium + Putrescine | cytosol | 3.5.1.53 | - | -
CBMKr: Carbamate kinase | ATP + CO2 + Ammonium <=> ADP + Carbamoyl phosphate + 2 H+ | cytosol | 2.7.2.2 | INV104_RS10880 | -
EHGLAT: L-Erythro-4-Hydroxyglutamate:2-Oxoglutarate Aminotransferase | 2-Oxoglutarate + erythro-4-hydroxy-L-glutamate(1-) => 4-hydroxy-2-oxoglutarate(2-) + L-glutamate | cytosol | 2.6.1.1 | INV104_RS07560 | -
DDPGA: 2-dehydro-3-deoxy-phosphogluconate aldolase | 4-hydroxy-2-oxoglutarate(2-) <=> glyoxylate + Pyruvate | cytosol | 4.1.2.14 | INV104_RS01540 and INV104_RS01540 | -
GLU5K: glutamate 5-kinase | ATP + L-glutamate => ADP + L-Glutamate 5-phosphate | cytosol | 2.7.2.11 | 869269.3.1030.peg | -
G5SDr: Glutamate-5-semialdehyde dehydrogenase, reversible | L-Glutamate 5-phosphate + H+ + NADPH <=> L-Glutamate 5-semialdehyde + NADP+ + phosphate | cytosol | 1.2.1.41 | 869269.3.1031.peg | -
MTAN: methylthioadenosine nucleosidase | 5-Methylthioadenosine + H2O => 5-Methylthio-D-ribose + Adenine | cytosol | 3.2.2.16 | INV104_RS04980 and INV104_RS04980 | -
ORNTA: ornithine transaminase | 2-Oxoglutarate + Ornithine => L-Glutamate 5-semialdehyde + L-glutamate | cytosol | 2.6.1.13 | - | -
P5CRyr: L-ProlineNADP+ 5-oxidoreductase | NADP+ + L-proline <=> 1-Pyrroline-5-carboxylate + 2 H+ + NADPH | cytosol | 1.5.1.2 | INV104_RS04685 | -
PRO1x: L-ProlineNAD+ 5-Oxidoreductase | NAD+ + L-proline => 1-Pyrroline-5-carboxylate + 2 H+ + NADH | cytosol | 1.5.1.2, 1.5.99.8 | INV104_RS04685 | -

Genes: INV104_RS04625, INV104_RS10870, INV104_RS04595, INV104_RS10880, INV104_RS01540, INV104_RS07560, 869269.3.1031.peg, 869269.3.1030.peg, INV104_RS04980, INV104_RS04685